2702.171 (emmamglass/Gardnerella_Pangenome): Exchange and demand reactions
Organism: Gardnerella vaginalis
44 reactions.

Boundary reactions, extracellular, both ways: Ca2+; FADH2; Dethiobiotin; Mg; Tetrathionate; K+; 4MOP; Co3+; TPP; Mn2+; L-Histidine; Squalene 2,3-oxide; Fe2+; 3MOP; Cl-; Na+; H+; O2; methymenaquinol 7; Phosphate; L-Alanine; L-Arginine; L-Asparagine; L-Aspartate; L-Cysteine; L-Glutamine; L-Glutamate; Glycine; L-Isoleucine; L-Leucine; L-Lysine; L-Methionine; L-Phenylalanine; L-Proline; L-Serine; L-Threonine; L-Tryptophan; L-Tyrosine; L-Valine; D-Glucose; Co2+; N2; Nitrite.

Boundary reactions, cytosol, leaves the system: Biomass.